A KEGG organism pathway
Organism: Colwellia sp. Arc7-D (Prokaryotes > Bacteria > other Gammaproteobacteria > Colwellia)
Derived from the reference map by orthology, which does not show that the pathway is active here.
Only part of this genome's gene assignments is listed here.

Reaction sequence 1 (genes listed for only part of it):
1. Phosphatidate => CDP-diacylglycerol. Reaction R01799.
2. CDP-diacylglycerol => Phosphatidylserine. CDP-diacylglycerol + L-Serine <=> CMP + Phosphatidylserine (R01800, EC 2.7.8.8). Catalysed by CDP-diacylglycerol---serine O-phosphatidyltransferase: pssA (DBO93_12635).
3. Phosphatidylserine => Phosphatidylethanolamine. Phosphatidylserine <=> Phosphatidylethanolamine + CO2 (R02055, EC 4.1.1.65). Catalysed by phosphatidylserine decarboxylase: psd (DBO93_01375).

Further reactions:
1-Acyl-sn-glycerol 3-phosphate => Phosphatidate. Phosphatidate + CoA <=> 1-Acyl-sn-glycerol 3-phosphate + Acyl-CoA (R02241, EC 2.3.1.51). Catalysed by 1-acyl-sn-glycerol-3-phosphate acyltransferase: DBO93_15960.
sn-Glycerol 3-phosphate => 1-Acyl-sn-glycerol 3-phosphate. sn-Glycerol 3-phosphate + Acyl-CoA <=> 1-Acyl-sn-glycerol 3-phosphate + CoA (R00851, EC 2.3.1.15). Catalysed by glycerol-3-phosphate O-acyltransferase: DBO93_17580.
sn-Glycerol 3-phosphate => 1-Acyl-sn-glycerol 3-phosphate. Acyl phosphate + sn-Glycerol 3-phosphate <=> 1-Acyl-sn-glycerol 3-phosphate + Orthophosphate (R12241, EC 2.3.1.275). Catalysed by acyl phosphate:glycerol-3-phosphate acyltransferase: DBO93_15335.
CDP-diacylglycerol => Phosphatidylglycerophosphate. CDP-diacylglycerol + sn-Glycerol 3-phosphate <=> CMP + Phosphatidylglycerophosphate (R01801, EC 2.7.8.5). Catalysed by CDP-diacylglycerol---glycerol-3-phosphate 3-phosphatidyltransferase: pgsA (DBO93_07500).
Phosphatidylglycerol => Cardiolipin. 2 Phosphatidylglycerol <=> Cardiolipin + Glycerol (R07390, EC 2.7.8.-). Catalysed by cardiolipin synthase A/B: cls (DBO93_09310).

Name of this pathway: Glycerophospholipid metabolism - Colwellia sp. Arc7-D
KEGG pathway cola00564
Class: Metabolism > Lipid metabolism

Modules complete in this genome:
Phosphatidylethanolamine (PE) biosynthesis, PA => PS => PE (M00093)
